Cardiolipin Biosynthesis CL(13:0/a-15:0/i-15:0/19:0) (SMP0271018)

Organism: Mus musculus
Category: Metabolite Pathway / Metabolic

Reactions among these elements
1. Dihydroxyacetone phosphate + NADH => Glycerol 3-phosphate + NAD; catalyst: Glycerol-3-phosphate dehydrogenase [NAD(+)], cytoplasmic (Gpd1)

Proteins
Glycerol-3-phosphate dehydrogenase [NAD(+)], cytoplasmic (Gpd1, P13707); Glycerol-3-phosphate dehydrogenase [NAD(+)], cytoplasmic (Gpd1, Q5DTS5); 1-Acyl-sn-glycerol-3-phosphate acyltransferase epsilon (Agpat5, Q9D1E8); 1-acyl-sn-glycerol-3-phosphate acyltransferase epsilon (Agpat5, Q8CGN6); Phosphatidate cytidylyltransferase 2 (Cds2, Q99L43); Phosphatidate cytidylyltransferase 2 (Cds2, Q6NSU1); CDP-diacylglycerol--glycerol-3-phosphate 3-phosphatidyltransferase, mitochondrial (Pgs1, Q8BHF7); CDP-diacylglycerol--glycerol-3-phosphate 3-phosphatidyltransferase, mitochondrial (Pgs1, Q8R4R7); Phosphatidylglycerophosphatase and protein-tyrosine phosphatase 1 (Ptpmt1, Q66GT5); Phosphatidylglycerophosphatase and protein-tyrosine phosphatase 1 (Ptpmt1, Q9D622); Glycerol-3-phosphate acyltransferase; Cardiolipin synthase

Genes in the diagram
Gpam, Crls1

Metabolites
Anteisopentadecanoyl-CoA; Coenzyme A; Cytidine monophosphate; Cytidine triphosphate; Dihydroxyacetone phosphate; Glycerol 3-phosphate; Hydrogen Ion; NAD; NADH; PG(16:0/16:0); Phosphate; Pyrophosphate; Tridecanoyl-CoA; Water

Summary
Cardiolipin (CL) is an important component of the inner mitochondrial membrane where it constitutes about 20% of the total lipid composition. It is essential for the optimal function of numerous enzymes that are involved in mitochondrial energy metabolism (Wikipedia). Cardiolipin biosynthesis occurs mainly in the mitochondria, but there also exists an alternative synthesis route for CDP-diacylglycerol that takes place in the endoplasmic reticulum. This second route may supplement this pathway. All membrane-localized enzymes are coloured dark green in the image. First, dihydroxyacetone phosphate (or glycerone phosphate) from glycolysis is used by the cytosolic enzyme glycerol-3-phosphate dehydrogenase [NAD(+)] to synthesize sn-glycerol 3-phosphate. Second, the mitochondrial outer membrane enzyme glycerol-3-phosphate acyltransferase esterifies an acyl-group to the sn-1 position of sn-glycerol 3-phosphate to form 1-acyl-sn-glycerol 3-phosphate (lysophosphatidic acid or LPA). Third, the enzyme 1-acyl-sn-glycerol-3-phosphate acyltransferase converts LPA into phosphatidic acid (PA or 1,2-diacyl-sn-glycerol 3-phosphate) by esterifying an acyl-group to the sn-2 position of the glycerol backbone. PA is then transferred to the inner mitochondrial membrane to continue cardiolipin synthesis. Fourth, magnesium-dependent phosphatidate cytidylyltransferase catalyzes the conversion of PA into CDP-diacylglycerol. Fifth, CDP-diacylglycerol--glycerol-3-phosphate 3-phosphatidyltransferase synthesizes phosphatidylglycerophosphate (PGP). Sixth, phosphatidylglycerophosphatase and protein-tyrosine phosphatase dephosphorylates PGP to form phosphatidylglycerol (PG). Last, cardiolipin synthase catalyzes the synthesis of cardiolipin by transferring a phosphatidyl group from a second CDP-diacylglycerol to PG. It requires a divalent metal cation cofactor.

References
PMID 3027100, PMID 3755721, PMID 3015943, PMID 1721057, PMID 16682971, PMID 16141072